One subsystem of KBase model GCF_000227705.2, a genome-scale metabolic model of Thermobacillus composti KWC4: 53 reactions and 44 genes.
The model file names no subsystems; reactions are grouped by the subsystem or pathway that their identifiers have in BiGG, VMH, KEGG or MetaCyc, so a group may be only a fragment of its pathway.

1. ATP:AMP phosphotransferase, EC 2.7.4.3
   ATP + AMP + H+ <=> 2 ADP  (cytosol)
   Genes: THECO_RS01460

2. 1-(5-Phospho-D-ribosyl)-5-amino-4-imidazolecarboxylate carboxy-lyase, EC 4.1.1.21
   H+ + 5'-Phosphoribosyl-4-carboxy-5-aminoimidazole => CO2 + AIR  (cytosol)
   Genes: (THECO_RS15060 and THECO_RS15055) or THECO_RS15055 or THECO_RS15060

3. 2-(Formamido)-N1-(5-phosphoribosyl)acetamidine cyclo-ligase (ADP-forming), EC 6.3.3.1
   ATP + 5'-Phosphoribosylformylglycinamidine <=> ADP + Phosphate + H+ + AIR  (cytosol)
   Genes: THECO_RS15020

4. 2'-Deoxyguanosine 5'-monophosphate phosphohydrolase, EC 3.1.3.5
   H2O + dGMP => Phosphate + Deoxyguanosine  (cytosol)
   Genes: THECO_RS17370

5. dGTP triphosphohydrolase, EC 3.1.5.1
   H2O + dGTP <=> Deoxyguanosine + Triphosphate  (cytosol)
   Genes: THECO_RS16520 and THECO_RS18150

6. Deoxyguanosine:orthophosphate ribosyltransferase, EC 2.4.2.1, 2.4.2.4
   Phosphate + Deoxyguanosine <=> Guanine + deoxyribose-1-phosphate  (cytosol)
   Genes: THECO_RS09440

7. guanosine:phosphate alpha-D-ribosyltransferase, EC 2.4.2.1, 2.4.2.15
   Phosphate + Guanosine <=> Guanine + Ribose 1-phosphate  (cytosol)
   Genes: THECO_RS09440

8. GMP:diphosphate 5-phospho-alpha-D-ribosyltransferase, EC 2.4.2.22, 2.4.2.7, 2.4.2.8
   PRPP + Guanine => PPi + H+ + GMP  (cytosol)
   Genes: THECO_RS17905

9. Guanosine 5'-monophosphate phosphohydrolase, EC 3.1.3.5
   H2O + GMP => Phosphate + Guanosine  (cytosol)
   Genes: THECO_RS17370

10. Guanosine ribohydrolase, EC 3.2.2.1, 3.2.2.8
   H2O + Guanosine <=> D-Ribose + Guanine  (cytosol)
   Genes: THECO_RS06330

11. Adenosine ribohydrolase, EC 3.2.2.1, 3.2.2.7, 3.2.2.8
   H2O + Adenosine <=> D-Ribose + Adenine  (cytosol)
   Genes: THECO_RS06330

12. Xanthosine ribohydrolase, EC 3.2.2.1, 3.2.2.8
   H2O + Xanthosine <=> D-Ribose + XAN  (cytosol)
   Genes: THECO_RS06330

13. Inosine ribohydrolase, EC 3.2.2.1, 3.2.2.2, 3.2.2.8
   H2O + Inosine <=> D-Ribose + HYXN  (cytosol)
   Genes: THECO_RS06330

14. IMP:diphosphate phospho-D-ribosyltransferase, EC 2.4.2.8
   PRPP + HYXN => PPi + H+ + IMP  (cytosol)
   Genes: THECO_RS17905

15. IMP:L-aspartate ligase (GDP-forming), EC 6.3.4.4
   GTP + L-Aspartate + IMP => Phosphate + GDP + 2 H+ + Adenylosuccinate  (cytosol)
   Genes: THECO_RS18450

16. N6-(1,2-dicarboxyethyl)AMP AMP-lyase (fumarate-forming), EC 4.3.2.2
   Adenylosuccinate <=> AMP + Fumarate  (cytosol)
   Genes: THECO_RS17240 and THECO_RS15050

17. 1-(5'-Phosphoribosyl)-5-amino-4-(N-succinocarboxamide)-imidazole AMP-lyase, EC 4.3.2.2
   SAICAR <=> H+ + Fumarate + AICAR  (cytosol)
   Genes: THECO_RS17240 and THECO_RS15050

18. 10-Formyltetrahydrofolate:5'-phosphoribosyl-5-amino-4-imidazolecarboxamide formyltransferase, EC 2.1.2.3
   10-Formyltetrahydrofolate + AICAR <=> Tetrahydrofolate + FAICAR  (cytosol)
   Genes: THECO_RS15010

19. 10-Formyltetrahydrofolate:5'-phosphoribosylglycinamide formyltransferase, EC 2.1.2.2
   10-Formyltetrahydrofolate + GAR <=> H+ + Tetrahydrofolate + N-Formyl-GAR  (cytosol)
   Genes: THECO_RS15015

20. 5'-Phosphoribosylformylglycinamide:L-glutamine amido-ligase (ADP-forming), EC 6.3.5.3
   H2O + ATP + L-Glutamine + N-Formyl-GAR => ADP + Phosphate + L-Glutamate + H+ + 5'-Phosphoribosylformylglycinamidine  (cytosol)
   Genes: THECO_RS15030 and THECO_RS15035 and THECO_RS15040

21. IMP 1,2-hydrolase (decyclizing), EC 2.1.2.3, 3.5.4.10
   H2O + IMP <=> FAICAR  (cytosol)
   Genes: THECO_RS15010

22. Inosine 5'-monophosphate phosphohydrolase, EC 3.1.3.5, 3.1.3.99
   H2O + IMP => Phosphate + Inosine  (cytosol)
   Genes: THECO_RS17370

23. inosine:phosphate alpha-D-ribosyltransferase, EC 2.4.2.1, 2.4.2.15
   Phosphate + Inosine <=> HYXN + Ribose 1-phosphate  (cytosol)
   Genes: THECO_RS09440

24. Deoxyinosine:orthophosphate ribosyltransferase, EC 2.4.2.1, 2.4.2.4
   Phosphate + Deoxyinosine <=> HYXN + deoxyribose-1-phosphate  (cytosol)
   Genes: THECO_RS09440

25. Deoxyadenosine:orthophosphate ribosyltransferase, EC 2.4.2.1
   Phosphate + Deoxyadenosine <=> Adenine + deoxyribose-1-phosphate  (cytosol)
   Genes: THECO_RS09440

26. AMP:diphosphate phospho-D-ribosyltransferase, EC 2.4.2.7, 2.4.2.8
   PRPP + Adenine => PPi + AMP + H+  (cytosol)
   Genes: THECO_RS12210

27. Adenosine:phosphate alpha-D-ribosyltransferase, EC 2.4.2.1
   Phosphate + Adenosine <=> Adenine + Ribose 1-phosphate  (cytosol)
   Genes: THECO_RS09440

28. Xanthosine:orthophosphate ribosyltransferase, EC 2.4.2.-, 2.4.2.1
   Phosphate + Xanthosine <=> XAN + Ribose 1-phosphate  (cytosol)
   Genes: THECO_RS09440

29. XMP:pyrophosphate phosphoribosyltransferase, EC 2.4.2.22, 2.4.2.8
   PRPP + XAN => PPi + H+ + XMP  (cytosol)
   Genes: THECO_RS17905 or THECO_RS07155

30. Xanthosine-5'-phosphate:L-glutamine amido-ligase (AMP-forming), EC 6.3.5.2
   H2O + ATP + L-Glutamine + XMP => PPi + AMP + L-Glutamate + 3 H+ + GMP  (cytosol)
   Genes: THECO_RS15275

31. ATP:GMP phosphotransferase, EC 2.7.4.8
   ATP + H+ + GMP <=> ADP + GDP  (cytosol)
   Genes: THECO_RS10670 and THECO_RS15795

32. Xanthosine 5'-phosphate phosphohydrolase, EC 3.1.3.5
   H2O + XMP => Phosphate + Xanthosine  (cytosol)
   Genes: THECO_RS17370

33. IMP:NAD+ oxidoreductase, EC 1.1.1.205
   H2O + NAD + IMP <=> NADH + H+ + XMP  (cytosol)
   Genes: THECO_RS17775 and THECO_RS18420

34. rxn04457
   5-Hydroxy-2-oxo-4-ureido-2,5-dihydro-1H-imidazole-5-carboxylate => CO2 + (R)-Allantoin  (cytosol)

35. 5-phosphoribosylamine:diphosphate phospho-alpha-D-ribosyltransferase (glutamate-amidating), EC 2.4.2.14
   H2O + L-Glutamine + PRPP => PPi + L-Glutamate + H+ + 5-Phosphoribosylamine  (cytosol)
   Genes: THECO_RS15025

36. 5-Phospho-D-ribosylamine:glycine ligase (ADP-forming), EC 6.3.4.13
   ATP + Glycine + 5-Phosphoribosylamine => ADP + Phosphate + H+ + GAR  (cytosol)
   Genes: THECO_RS15000

37. ATP:GDP phosphotransferase, EC 2.7.4.6
   ATP + GDP <=> ADP + GTP  (cytosol)
   Genes: THECO_RS02850 and THECO_RS15570 and THECO_RS09050

38. Adenosine 5'-monophosphate phosphohydrolase, EC 3.1.3.5
   H2O + AMP => Phosphate + Adenosine  (cytosol)
   Genes: THECO_RS17370

39. Adenosine aminohydrolase, EC 3.5.4.4
   H2O + H+ + Adenosine => NH3 + Inosine  (cytosol)
   Genes: THECO_RS19200

40. ATP:(d)GMP phosphotransferase, EC 2.7.4.12, 2.7.4.8
   ATP + H+ + dGMP <=> ADP + dGDP  (cytosol)
   Genes: THECO_RS10670 and THECO_RS15795

41. ATP:dGDP phosphotransferase, EC 2.7.4.6
   ATP + dGDP <=> ADP + dGTP  (cytosol)
   Genes: THECO_RS02850 and THECO_RS09050 and THECO_RS15570

42. 1-(5-Phosphoribosyl)-5-amino-4-carboxyimidazole:L-aspartate ligase (ADP-forming), EC 6.3.2.6
   ATP + L-Aspartate + 5'-Phosphoribosyl-4-carboxy-5-aminoimidazole => ADP + Phosphate + H+ + SAICAR  (cytosol)
   Genes: THECO_RS15045

43. ATP:IDP phosphotransferase, EC 2.7.4.6
   ATP + IDP <=> ADP + ITP  (cytosol)
   Genes: THECO_RS02850 and THECO_RS15570 and THECO_RS09050

44. ADPribose ribophosphohydrolase, EC 3.6.1.-, 3.6.1.13, 3.6.1.21
   H2O + ADPribose => AMP + 2 H+ + ribose-5-phosphate  (cytosol)
   Genes: THECO_RS09475

45. 2'-Deoxyadenosine 5'-diphosphate:oxidized-thioredoxin 2'-oxidoreductase, EC 1.17.4.1
   ADP + trdrd => H2O + dADP + trdox  (cytosol)
   Genes: THECO_RS11990 and THECO_RS11985 and THECO_RS11980

46. ATP:dAMP phosphotransferase, EC 2.7.4.11, 2.7.4.3
   ATP + H+ + dAMP <=> ADP + dADP  (cytosol)
   Genes: THECO_RS01460

47. ATP:dADP phosphotransferase, EC 2.7.4.6
   ATP + dADP <=> ADP + dATP  (cytosol)
   Genes: THECO_RS02850 and THECO_RS15570 and THECO_RS09050

48. ATP:sulfate adenylyltransferase, EC 2.7.7.4
   ATP + Sulfate <=> PPi + APS  (cytosol)
   Genes: THECO_RS01525

49. ATP:GTP 3'-diphosphotransferase, EC 2.7.6.5
   ATP + GTP <=> AMP + 2 H+ + Guanosine 5'-triphosphate,3'-diphosphate  (cytosol)
   Genes: THECO_RS12205 or THECO_RS07050

50. Urea amidohydrolase, EC 3.5.1.5
   H2O + 2 H+ + Urea => CO2 + 2 NH3  (cytosol)
   Genes: (THECO_RS12060 and THECO_RS12055) or (THECO_RS12045 and THECO_RS12035 and THECO_RS12040)

51. 2'-Deoxyadenosine 5'-monophosphate phosphohydrolase, EC 3.1.3.5
   H2O + dAMP => Phosphate + Deoxyadenosine  (cytosol)
   Genes: THECO_RS17370

52. Deoxyadenosine aminohydrolase, EC 3.5.4.4
   H2O + H+ + Deoxyadenosine => NH3 + Deoxyinosine  (cytosol)
   Genes: THECO_RS19200

53. 2'-Deoxyguanosine 5'-diphosphate:oxidized-thioredoxin 2'-oxidoreductase, EC 1.17.4.1
   GDP + trdrd => H2O + dGDP + trdox  (cytosol)
   Genes: THECO_RS11990 and THECO_RS11985 and THECO_RS11980

Genes: THECO_RS17905, THECO_RS09440, THECO_RS17240, THECO_RS15050, THECO_RS01460, THECO_RS17370, THECO_RS15060, THECO_RS15055, THECO_RS15275, THECO_RS06330, THECO_RS12210, THECO_RS15025, THECO_RS02850, THECO_RS15570, THECO_RS09050, THECO_RS18450, THECO_RS16520, THECO_RS18150, THECO_RS10670, THECO_RS15795, THECO_RS15045, THECO_RS07155, THECO_RS15010, THECO_RS09475, THECO_RS15000, THECO_RS11990, THECO_RS11985, THECO_RS11980, THECO_RS01525, THECO_RS12205, THECO_RS07050, THECO_RS12060, THECO_RS12055, THECO_RS12045, THECO_RS12035, THECO_RS12040, THECO_RS15020, THECO_RS17775, THECO_RS18420, THECO_RS15030, THECO_RS15035, THECO_RS15040, THECO_RS15015, THECO_RS19200

Subsystem: Purine metabolism